Tryptophan metabolism in Acinetobacter baumannii AB 2008 15 52
Subsystem of AGORA2 Acinetobacter baumannii AB 2008 15 52, a genome-scale metabolic model of Acinetobacter baumannii AB 2008 15 52, version 2.01. It holds 11 reactions and 21 genes.

reaction | equation | compartment | EC | gene rule | PMID
Acetyl Coenzyme A C-Acetyltransferase | 2 Acetyl-CoA <-> Acetoacetyl-CoA + CoA | cytosol | 2.3.1.9 | (B753_RS0115985 or B753_RS0118720 or B753_RS0112550 or B753_RS0109370 or B753_RS0115940) or (B753_RS0115940 or B753_RS0109370 or B753_RS0112550 or B753_RS0103925 or B753_RS0115280 or B753_RS0114660 or B753_RS0115985 or B753_RS0118720) | -
anthranilate synthase | chorismate + L-glutamine -> anthranilate + L-glutamate + H+ + Pyruvate | cytosol | 4.1.3.27 | 1221257.3.1457_1.peg or 1221257.3.564_2.peg | -
anthranilate phosphoribosyltransferase | anthranilate + 5-Phospho-alpha-D-ribose 1-diphosphate -> Diphosphate + N-(5-Phospho-D-ribosyl)anthranilate | cytosol | 2.4.2.18 | 1221257.3.561_5.peg | -
phosphoribosylanthranilate isomerase | N-(5-Phospho-D-ribosyl)anthranilate <-> 1-(2-Carboxyphenylamino)-1-deoxy-D-ribulose 5-phosphate | cytosol | 5.3.1.24 | 1221257.3.3065_6.peg | -
indole-3-glycerol-phosphate synthase | 1-(2-Carboxyphenylamino)-1-deoxy-D-ribulose 5-phosphate + H+ -> C-(3-Indolyl)-glycerol 3-phosphate + CO2 + H2O | cytosol | 4.1.1.48 | 1221257.3.560_9.peg | -
tryptophan synthase (indoleglycerol phosphate) | C-(3-Indolyl)-glycerol 3-phosphate + L-serine -> Glyceraldehyde 3-phosphate + H2O + L-tryptophan | cytosol | 4.2.1.20 | 1221257.3.3066_11.peg or 1221257.3.3072_10.peg | -
(1S,2R)-1-C-(indol-3-yl)glycerol 3-phosphate | C-(3-Indolyl)-glycerol 3-phosphate <-> Glyceraldehyde 3-phosphate + Indole | cytosol | 4.2.1.20 | B753_RS0115835 and B753_RS0115860 | -
tryptophan synthase (indole) | Indole + L-serine -> H2O + L-tryptophan | cytosol | 4.2.1.122, 4.2.1.20 | B753_RS0115835 and B753_RS0115860 | -
anthranilate synthase 2 | chorismate + Ammonium -> anthranilate + H2O + H+ + Pyruvate | cytosol | 4.1.3.27 | B753_RS0107530 and B753_RS0103000 | -
N-Formyl-L-Kynurenine Amidohydrolase | N-formyl-L-kynurenine + H2O -> L-kynurenine + Formate + H+ | cytosol | 3.5.1.9 | B753_RS0114300 | -
3-Hydroxy-L-Kynurenine Hydrolase | H2O + 3-hydroxy-L-kynurenine -> 3-hydroxyanthranilate + L-alanine | cytosol | 3.7.1.3 | B753_RS0114290 | -